One subsystem of AGORA2 Escherichia coli Jurua 18 11, a genome-scale metabolic model of Escherichia coli Jurua 18 11, version 2.01: 10 reactions and 11 genes.

1. (S)-3-Hydroxybutanoyl-coa[c] 3-epimerase, EC 5.1.2.3
   (S)-3-hydroxybutanoyl-CoA(4-) <-> (R)-3-hydroxybutanoyl-CoA(4-)  (cytosol)
   Genes: (ECJURUA1811_RS12870 or ECJURUA1811_RS21645) or (ECJURUA1811_RS21645 or ECJURUA1811_RS12870)

2. Acetyl-CoA:acetoacetyl-CoA transferase, reversible, EC 2.8.3.8
   Acetoacetyl-CoA + Acetate <-> Acetoacetate + Acetyl-CoA  (cytosol)
   Genes: (ECJURUA1811_RS12295 or ECJURUA1811_RS09020) and (ECJURUA1811_RS12290 or ECJURUA1811_RS09020)

3. (R)-3-Hydroxybutanoate:NAD+ oxidoreductase, EC 1.1.1.30
   (R)-3-hydroxybutyrate + NAD+ <-> Acetoacetate + H+ + NADH  (cytosol)
   Genes: ECJURUA1811_RS14680

4. Acetyl-CoA:butyrate-CoA transferase, reversible, EC 2.8.3.8
   Acetate + Butanoyl-CoA <-> Acetyl-CoA + Butyrate  (cytosol)
   Genes: (ECJURUA1811_RS12295 or ECJURUA1811_RS09020) and (ECJURUA1811_RS12290 or ECJURUA1811_RS09020)

5. glutaryl-CoA dehydrogenase, EC 1.3.8.6
   FAD + glutaryl-CoA(5-) + H+ -> crotonoyl-CoA(4-) + CO2 + FADH2  (cytosol)

6. acyl-CoA dehydrogenase (butanoyl-CoA), EC 1.3.8.1
   crotonoyl-CoA(4-) + H+ + NADH <-> Butanoyl-CoA + NAD+  (cytosol)
   Genes: ECJURUA1811_RS01750

7. acyl-CoA dehydrogenase (butanoyl-CoA)
   Butanoyl-CoA + FAD -> crotonoyl-CoA(4-) + FADH2  (cytosol)
   Genes: WP_001756756.1

8. malate decarboxylating oxidoreductase (decarboxylating), EC 1.1.1.83
   D-Malate + NAD+ -> CO2 + NADH + Pyruvate  (cytosol)
   Genes: ECJURUA1811_RS09770 and ECJURUA1811_RS09770

9. succinate-semialdehyde dehydrogenase (NAD), reversible, EC 1.2.1.16, 1.2.1.24
   H2O + NAD+ + Succinic semialdehyde <-> 2 H+ + NADH + Succinate  (cytosol)
   Genes: ECJURUA1811_RS19350

10. succinate-semialdehyde dehydrogenase (NADP), reversible, EC 1.2.1.16
   H2O + NADP+ + Succinic semialdehyde <-> 2 H+ + NADPH + Succinate  (cytosol)
   Genes: ECJURUA1811_RS14285

Genes: ECJURUA1811_RS12870, ECJURUA1811_RS21645, ECJURUA1811_RS12295, ECJURUA1811_RS09020, ECJURUA1811_RS12290, ECJURUA1811_RS01750, WP_001756756.1, ECJURUA1811_RS14680, ECJURUA1811_RS09770, ECJURUA1811_RS19350, ECJURUA1811_RS14285

Subsystem: Butanoate metabolism